BiGGr 562_22351: Cofactor and Prosthetic Group Metabolism
Organism: Escherichia coli (genome 562.22351)
5 reactions and 7 genes.
The model file names no subsystems; reactions are grouped by the subsystem or pathway that their identifiers have in BiGG, VMH, KEGG or MetaCyc, so a group may be only a fragment of its pathway.

1. riboflavin synthase
   5-amino-6-(D-ribitylamino)uracil + (2S)-2-hydroxy-3-oxobutyl phosphate(2-) → 6,7-dimethyl-8-(1-D-ribityl)lumazine + 2 H2O + phosphate  (cytosol)
   Genes: PMKJLEBF_03314
   Rhea 26152

2. pyridoxal kinase
   ATP(4-) + pyridoxal → ADP(3-) + hydron + pyridoxal 5'-phosphate(2-)  (cytosol)
   Genes: PMKJLEBF_01016 or PMKJLEBF_01874
   Rhea 10224

3. superoxide dismutase
   2 hydron + 2 superoxide → hydrogen peroxide + dioxygen  (cytosol)
   Genes: PMKJLEBF_04356 or PMKJLEBF_01855
   Rhea 20696

4. hydroxyethylthiazole kinase
   5-(2-hydroxyethyl)-4-methylthiazole + ATP(4-) → 4-methyl-5-(2-phosphonatooxyethyl)thiazole(2-) + ADP(3-) + hydron  (cytosol)
   Genes: PMKJLEBF_01319
   Rhea 24212

5. phosphopantothenate-cysteine ligase
   (R)-4'-phosphonatopantothenate(3-) + CTP(4-) + L-cysteine zwitterion → N-[(R)-4-phosphonatopantothenoyl]-L-cysteinate(3-) + cytidine 5'-monophosphate(2-) + hydron + diphosphate(3-)  (cytosol)
   Genes: PMKJLEBF_04646
   Rhea 19397

Genes: PMKJLEBF_03314, PMKJLEBF_01016, PMKJLEBF_01874, PMKJLEBF_01319, PMKJLEBF_04646, PMKJLEBF_04356, PMKJLEBF_01855